A KEGG organism pathway
Organism: Acinetobacter baumannii BJAB07104 (Prokaryotes > Bacteria > other Gammaproteobacteria > Acinetobacter)
Genes are placed on KEGG's reference pathway by orthology. The organism may not use every step.

## Reactions
  3-Oxo-OPC8-CoA => OPC6-CoA. OPC6-CoA + Acetyl-CoA <=> CoA + 3-Oxo-OPC8-CoA (R07891, EC 2.3.1.16). Catalysed by acetyl-CoA acyltransferase: BJAB07104_00364.
  3-Oxo-OPC6-CoA => OPC4-CoA. OPC4-CoA + Acetyl-CoA <=> CoA + 3-Oxo-OPC6-CoA (R07895, EC 2.3.1.16). Catalysed by acetyl-CoA acyltransferase: BJAB07104_00364.
  3-Oxo-OPC4-CoA => (+)-7-Isojasmonic acid CoA. (+)-7-Isojasmonic acid CoA + Acetyl-CoA <=> CoA + 3-Oxo-OPC4-CoA (R07899, EC 2.3.1.16). Catalysed by acetyl-CoA acyltransferase: BJAB07104_00364.

## Other genes on the map
  BJAB07104_01709: Outer membrane phospholipase

Name of this pathway: alpha-Linolenic acid metabolism - Acinetobacter baumannii BJAB07104
KEGG pathway abj00592
Class: Metabolism > Lipid metabolism
